AGORA 1.03 Methanomassiliicoccus luminyensis B10: Aminosugar metabolism
Organism: Methanomassiliicoccus luminyensis B10
7 reactions and 6 genes.

- D-Fructose 6-phosphate + L-glutamine => D-Glucosamine 6-phosphate + L-glutamate(1-) in the cytosol. Glutamine-Fructose-6-Phosphate Transaminase (EC 2.6.1.16), encoded by g.223963.CDS.1496.
- N-Acetyl-D-glucosamine 1-phosphate + proton + UTP => Diphosphate + UDP-N-acetyl-alpha-D-glucosamine(2-) in the cytosol. UDP-N-Acetylglucosamine Diphosphorylase (EC 2.7.7.23), encoded by unknown gene.
- UDP-N-acetyl-alpha-D-glucosamine(2-) <=> UDP-N-acetyl-D-mannosamine in the cytosol. UDP-N-acetylglucosamine 2-epimerase (EC 5.1.3.14), encoded by g.223963.CDS.435 or g.223963.CDS.977.
- Water + UDP-N-acetyl-alpha-D-glucosamine(2-) <=> N-acetyl-D-mannosamine + proton + UDP in the cytosol. UDP-N-acetyl-D-glucosamine 2-epimerase (Hydrolysis) (EC 3.2.1.183, 5.1.3.14, 5.1.3.7), encoded by g.223963.CDS.977 or g.223963.CDS.435.
- UDP-N-acetyl-alpha-D-glucosamine(2-) <=> UDP-N-acetyl-D-galactosamine(2-) in the cytosol. UDP-N-Acetylglucosamine 4-Epimerase (EC 5.1.3.2, 5.1.3.7), encoded by g.223963.CDS.160 or g.223963.CDS.44 or g.223963.CDS.188.
- (R)-3-Hydroxytetradecanoyl-[acyl-carrier protein] + UDP-N-acetyl-alpha-D-glucosamine(2-) <=> acyl carrier protein + UDP-3-O-(3-hydroxytetradecanoyl)-N-acetylglucosamine in the cytosol. UDP-N-acetylglucosamine acyltransferase (EC 2.3.1.129), encoded by unknown gene.
- Phosphoenolpyruvate + UDP-N-acetyl-alpha-D-glucosamine(2-) <=> hydrogenphosphate + UDP-N-acetyl-3-O-(1-carboxyvinyl)-D-glucosamine in the cytosol. UDP-N-acetylglucosamine 1-carboxyvinyltransferase (EC 2.5.1.7), encoded by unknown gene.